Lactobacillus plantarum WJL (Tjmoutinho/Lactobacillus): Atrazine degradation
Organism: Lactiplantibacillus plantarum WJL
4 reactions and 3 genes.
The model file names no subsystems; reactions are grouped by the subsystem or pathway that their identifiers have in BiGG, VMH, KEGG or MetaCyc, so a group may be only a fragment of its pathway.

reaction | equation | compartment | EC | gene rule | PMID
rxn04779 | H2O + H+ + Cyromazine <=> NH3 + N-Cyclopropylammeline | cytosol | 3.5.4.- | 1350466_._3_._peg_._252 | -
rxn04780 | H2O + H+ + N-Cyclopropylammeline <=> NH3 + N-Cyclopropylammelide | cytosol | 3.5.4.- | 1350466_._3_._peg_._252 | -
rxn04781 | H2O + H+ + N-Cyclopropylammelide <=> Cyanuric acid + Cyclopropylamine | cytosol | 3.5.4.- | 1350466_._3_._peg_._252 | -
biuret amidohydrolase | H2O + Biuret <=> NH3 + Allophanate | cytosol | 3.5.1.84 | 1350466_._3_._peg_._1446 or 1350466_._3_._peg_._1908 | -

Genes: 1350466_._3_._peg_._252, 1350466_._3_._peg_._1446, 1350466_._3_._peg_._1908